One subsystem of KBase model GCF_001007935.1, a genome-scale metabolic model of Nitrosomonas communis: 8 reactions and 10 genes.
The model file names no subsystems; reactions are grouped by the subsystem or pathway that their identifiers have in BiGG, VMH, KEGG or MetaCyc, so a group may be only a fragment of its pathway.

reaction | equation | compartment | EC | gene rule | PMID
(R)-Glycerate:NAD+ oxidoreductase | NAD + Glycerate ⇌ NADH + H+ + Tartronate semialdehyde | cytosol | 1.1.1.60 | AAW31_RS05805 | -
(R)-Glycerate:NADP+ oxidoreductase | NADP + Glycerate ⇌ NADPH + H+ + Tartronate semialdehyde | cytosol | 1.1.1.60 | AAW31_RS05805 | -
hydrogen-peroxide:hydrogen-peroxide oxidoreductase | 2 H2O2 → 2 H2O + O2 | cytosol | 1.11.1.21, 1.11.1.6 | AAW31_RS07035 and AAW31_RS06685 and AAW31_RS14505 and AAW31_RS14535 and AAW31_RS07905 | -
L-Glutamate:ferredoxin oxidoreductase (transaminating) | 2 L-Glutamate + 2 Oxidizedferredoxin ⇌ 2-Oxoglutarate + L-Glutamine + 2 H+ + 2 Reducedferredoxin | cytosol | 1.4.7.1 | AAW31_RS09995 | -
2-Phosphoglycolate phosphohydrolase | H2O + 2-Phosphoglycolate → Phosphate + Glycolate | cytosol | 3.1.3.18 | AAW31_RS03090 | -
Glycolate:oxygen 2-oxidoreductase | O2 + Glycolate → H2O2 + Glyoxalate | cytosol | 1.1.3.15 | AAW31_RS05810 | -
(3S)-3-carboxy-3-hydroxypropanoyl-CoA glyoxylate-lyase (acetyl-CoA-forming) | Malyl-CoA ⇌ Acetyl-CoA + Glyoxalate | cytosol | 4.1.3.24 | AAW31_RS08285 | -
glycolaldehyde:NAD+ oxidoreductase | H2O + NAD + Glycolaldehyde → NADH + 2 H+ + Glycolate | cytosol | 1.2.1.21 | - | -

Subsystem: Glyoxylate and dicarboxylate metabolism